One subsystem of (+DemandPHBrxns)_Model (EnuhBlaise/Halomonas-elongata-Genome-Scale-Model), a genome-scale metabolic model of an organism or community that the file does not name: 114 reactions and 51 genes.
The model file names no subsystems; reactions are grouped by the subsystem or pathway that their identifiers have in BiGG, VMH, KEGG or MetaCyc, so a group may be only a fragment of its pathway.

1. 3-oxoacyl-[acyl-carrier-protein] reductase (n-C4:0), EC 1.1.1.100
   Acetoacetyl-ACP + H+ + NADPH ⇌ (3R)-3-Hydroxyacyl-[acyl-carrier protein] + NADP+  (cytosol)
   Genes: fig_6666666_879901_peg_1496 or fig_6666666_879901_peg_1976 or fig_6666666_879901_peg_3264 or fig_6666666_879901_peg_3955

2. 3-hydroxyacyl-[acyl-carrier-protein] dehydratase (n-C4:0), EC 4.2.1.58
   (3R)-3-Hydroxyacyl-[acyl-carrier protein] → But-2-enoyl-[acyl-carrier protein] + H2O  (cytosol)
   Genes: fig_6666666_879901_peg_1740 or fig_6666666_879901_peg_602

3. Enoyl-[acyl-carrier-protein] reductase (NADH) (n-C4:0), EC 2.3.1.-
   But-2-enoyl-[acyl-carrier protein] + H+ + NADH → Butyryl-ACP (n-C4:0ACP) + NAD+  (cytosol)
   Genes: fig_6666666_879901_peg_2519

4. 3-oxoacyl-[acyl-carrier-protein] synthase (n-C6:0), EC 2.3.1.86
   Butyryl-ACP (n-C4:0ACP) + H+ + Malonyl-[acyl-carrier protein] → 3-Oxohexanoyl-[acyl-carrier protein] + Acyl carrier protein + CO2  (cytosol)
   Genes: fig_6666666_879901_peg_1847 or fig_6666666_879901_peg_1979 or fig_6666666_879901_peg_603 or fig_6666666_879901_peg_897

5. 3-oxoacyl-[acyl-carrier-protein] reductase (n-C6:0), EC 2.3.1.86
   3-Oxohexanoyl-[acyl-carrier protein] + H+ + NADPH ⇌ (R)-3-Hydroxyhexanoyl-[acyl-carrier protein] + NADP+  (cytosol)
   Genes: fig_6666666_879901_peg_1496 or fig_6666666_879901_peg_1976 or fig_6666666_879901_peg_3264 or fig_6666666_879901_peg_3955

6. 3-hydroxyacyl-[acyl-carrier-protein] dehydratase (n-C6:0), EC 4.2.1.59
   (R)-3-Hydroxyhexanoyl-[acyl-carrier protein] → H2O + Trans-Hex-2-enoyl-[acyl-carrier protein]  (cytosol)
   Genes: fig_6666666_879901_peg_1740 or fig_6666666_879901_peg_602

7. Enoyl-[acyl-carrier-protein] reductase (NADH) (n-C6:0), EC 2.3.1.-
   H+ + NADH + Trans-Hex-2-enoyl-[acyl-carrier protein] → Hexanoyl-ACP (n-C6:0ACP) + NAD+  (cytosol)
   Genes: fig_6666666_879901_peg_2519

8. 3-oxoacyl-[acyl-carrier-protein] synthase (n-C8:0), EC 2.3.1.86
   H+ + Hexanoyl-ACP (n-C6:0ACP) + Malonyl-[acyl-carrier protein] → 3-Oxooctanoyl-[acyl-carrier protein] + Acyl carrier protein + CO2  (cytosol)
   Genes: fig_6666666_879901_peg_1847 or fig_6666666_879901_peg_1979 or fig_6666666_879901_peg_603 or fig_6666666_879901_peg_897

9. 3-oxoacyl-[acyl-carrier-protein] reductase (n-C8:0), EC 2.3.1.86
   3-Oxooctanoyl-[acyl-carrier protein] + H+ + NADPH ⇌ (R)-3-Hydroxyoctanoyl-[acyl-carrier protein] + NADP+  (cytosol)
   Genes: fig_6666666_879901_peg_1496 or fig_6666666_879901_peg_1976 or fig_6666666_879901_peg_3264 or fig_6666666_879901_peg_3955

10. 3-hydroxyacyl-[acyl-carrier-protein] dehydratase (n-C8:0), EC 4.2.1.59
   (R)-3-Hydroxyoctanoyl-[acyl-carrier protein] → H2O + Trans-Oct-2-enoyl-[acyl-carrier protein]  (cytosol)
   Genes: fig_6666666_879901_peg_1740 or fig_6666666_879901_peg_602

11. Enoyl-[acyl-carrier-protein] reductase (NADH) (n-C8:0), EC 2.3.1.-
   H+ + NADH + Trans-Oct-2-enoyl-[acyl-carrier protein] → NAD+ + Octanoyl-ACP (n-C8:0ACP)  (cytosol)
   Genes: fig_6666666_879901_peg_2519

12. 3-oxoacyl-[acyl-carrier-protein] synthase (n-C10:0), EC 2.3.1.86
   H+ + Malonyl-[acyl-carrier protein] + Octanoyl-ACP (n-C8:0ACP) → 3-Oxodecanoyl-[acyl-carrier protein] + Acyl carrier protein + CO2  (cytosol)
   Genes: fig_6666666_879901_peg_1847 or fig_6666666_879901_peg_1979 or fig_6666666_879901_peg_603 or fig_6666666_879901_peg_897

13. 3-oxoacyl-[acyl-carrier-protein] reductase (n-C10:0), EC 2.3.1.86
   3-Oxodecanoyl-[acyl-carrier protein] + H+ + NADPH ⇌ (R)-3-Hydroxydecanoyl-[acyl-carrier protein] + NADP+  (cytosol)
   Genes: fig_6666666_879901_peg_1496 or fig_6666666_879901_peg_1976 or fig_6666666_879901_peg_3264 or fig_6666666_879901_peg_3955

14. 3-hydroxyacyl-[acyl-carrier-protein] dehydratase (n-C10:0), EC 4.2.1.59
   (R)-3-Hydroxydecanoyl-[acyl-carrier protein] → H2O + Trans-Dec-2-enoyl-[acyl-carrier protein]  (cytosol)
   Genes: fig_6666666_879901_peg_1740 or fig_6666666_879901_peg_602

15. Enoyl-[acyl-carrier-protein] reductase (NADH) (n-C10:0), EC 2.3.1.-
   H+ + NADH + Trans-Dec-2-enoyl-[acyl-carrier protein] → Decanoyl-ACP (n-C10:0ACP) + NAD+  (cytosol)
   Genes: fig_6666666_879901_peg_2519

16. 3-oxoacyl-[acyl-carrier-protein] synthase (n-C12:0), EC 2.3.1.86
   Decanoyl-ACP (n-C10:0ACP) + H+ + Malonyl-[acyl-carrier protein] → 3-Oxododecanoyl-[acyl-carrier protein] + Acyl carrier protein + CO2  (cytosol)
   Genes: fig_6666666_879901_peg_1847 or fig_6666666_879901_peg_1979 or fig_6666666_879901_peg_603 or fig_6666666_879901_peg_897

17. 3-oxoacyl-[acyl-carrier-protein] reductase (n-C12:0), EC 2.3.1.86
   3-Oxododecanoyl-[acyl-carrier protein] + H+ + NADPH ⇌ (R)-3-Hydroxydodecanoyl-[acyl-carrier protein] + NADP+  (cytosol)
   Genes: fig_6666666_879901_peg_1496 or fig_6666666_879901_peg_1976 or fig_6666666_879901_peg_3264 or fig_6666666_879901_peg_3955

18. 3-hydroxyacyl-[acyl-carrier-protein] dehydratase (n-C12:0), EC 4.2.1.59
   (R)-3-Hydroxydodecanoyl-[acyl-carrier protein] → H2O + Trans-Dodec-2-enoyl-[acyl-carrier protein]  (cytosol)
   Genes: fig_6666666_879901_peg_1740 or fig_6666666_879901_peg_602

19. Enoyl-[acyl-carrier-protein] reductase (NADH) (n-C12:0), EC 2.3.1.-
   H+ + NADH + Trans-Dodec-2-enoyl-[acyl-carrier protein] → Dodecanoyl-ACP (n-C12:0ACP) + NAD+  (cytosol)
   Genes: fig_6666666_879901_peg_2519

20. 3-oxoacyl-[acyl-carrier-protein] synthase (n-C14:0), EC 2.3.1.86
   Dodecanoyl-ACP (n-C12:0ACP) + H+ + Malonyl-[acyl-carrier protein] → 3-Oxotetradecanoyl-[acyl-carrier protein] + Acyl carrier protein + CO2  (cytosol)
   Genes: fig_6666666_879901_peg_1847 or fig_6666666_879901_peg_1979 or fig_6666666_879901_peg_603 or fig_6666666_879901_peg_897

21. 3-oxoacyl-[acyl-carrier-protein] reductase (n-C14:0), EC 2.3.1.86
   3-Oxotetradecanoyl-[acyl-carrier protein] + H+ + NADPH ⇌ (R)-3-Hydroxytetradecanoyl-[acyl-carrier protein] + NADP+  (cytosol)
   Genes: fig_6666666_879901_peg_1496 or fig_6666666_879901_peg_1976 or fig_6666666_879901_peg_3264 or fig_6666666_879901_peg_3955

22. 3-hydroxyacyl-[acyl-carrier-protein] dehydratase (n-C14:0), EC 4.2.1.59
   (R)-3-Hydroxytetradecanoyl-[acyl-carrier protein] → H2O + Trans-Tetradec-2-enoyl-[acyl-carrier protein]  (cytosol)
   Genes: fig_6666666_879901_peg_1740 or fig_6666666_879901_peg_602

23. Enoyl-[acyl-carrier-protein] reductase (NADH) (n-C14:0), EC 2.3.1.-
   H+ + NADH + Trans-Tetradec-2-enoyl-[acyl-carrier protein] → Myristoyl-ACP (n-C14:0ACP) + NAD+  (cytosol)
   Genes: fig_6666666_879901_peg_2519

24. 3-oxoacyl-[acyl-carrier-protein] synthase (n-C16:0), EC 2.3.1.86
   H+ + Malonyl-[acyl-carrier protein] + Myristoyl-ACP (n-C14:0ACP) → 3-Oxohexadecanoyl-[acyl-carrier protein] + Acyl carrier protein + CO2  (cytosol)
   Genes: fig_6666666_879901_peg_1847 or fig_6666666_879901_peg_1979 or fig_6666666_879901_peg_603 or fig_6666666_879901_peg_897

25. 3-oxoacyl-[acyl-carrier-protein] reductase (n-C16:0), EC 2.3.1.86
   3-Oxohexadecanoyl-[acyl-carrier protein] + H+ + NADPH ⇌ R-3-hydroxypalmitoyl-[acyl-carrier protein] + NADP+  (cytosol)
   Genes: fig_6666666_879901_peg_1496 or fig_6666666_879901_peg_1976 or fig_6666666_879901_peg_3264 or fig_6666666_879901_peg_3955

26. 3-hydroxyacyl-[acyl-carrier-protein] dehydratase (n-C16:0), EC 4.2.1.59
   R-3-hydroxypalmitoyl-[acyl-carrier protein] → H2O + Trans-Hexadec-2-enoyl-[acyl-carrier protein]  (cytosol)
   Genes: fig_6666666_879901_peg_1740 or fig_6666666_879901_peg_602

27. Enoyl-[acyl-carrier-protein] reductase (NADH) (n-C16:0), EC 1.3.1.9
   H+ + NADH + Trans-Hexadec-2-enoyl-[acyl-carrier protein] → NAD+ + Palmitoyl-ACP (n-C16:0ACP)  (cytosol)
   Genes: fig_6666666_879901_peg_2519

28. 3-oxoacyl-[acyl-carrier-protein] synthase (n-C18:0), EC 2.3.1.41
   H+ + Malonyl-[acyl-carrier protein] + Palmitoyl-ACP (n-C16:0ACP) → 3-Oxooctadecanoyl-[acyl-carrier protein] + Acyl carrier protein + CO2  (cytosol)
   Genes: fig_6666666_879901_peg_1847 or fig_6666666_879901_peg_1979 or fig_6666666_879901_peg_603 or fig_6666666_879901_peg_897

29. 3-oxoacyl-[acyl-carrier-protein] reductase (n-C18:0), EC 1.1.1.100
   3-Oxooctadecanoyl-[acyl-carrier protein] + H+ + NADPH ⇌ (R)-3-Hydroxyoctadecanoyl-[acyl-carrier protein] + NADP+  (cytosol)
   Genes: fig_6666666_879901_peg_1496 or fig_6666666_879901_peg_1976 or fig_6666666_879901_peg_3264 or fig_6666666_879901_peg_3955

30. 3-hydroxyacyl-[acyl-carrier-protein] dehydratase (n-C18:0), EC 4.2.1.61
   (R)-3-Hydroxyoctadecanoyl-[acyl-carrier protein] → H2O + Trans-octadec-2-enoyl-[acyl-carrier protein]  (cytosol)
   Genes: fig_6666666_879901_peg_1740 or fig_6666666_879901_peg_602

31. Enoyl-[acyl-carrier-protein] reductase (NADH) (n-C18:0), EC 1.3.1.9
   H+ + NADH + Trans-octadec-2-enoyl-[acyl-carrier protein] → NAD+ + Octadecanoyl-ACP (n-C18:0ACP)  (cytosol)
   Genes: fig_6666666_879901_peg_2519

32. Acyl-[acyl-carrier-protein] synthetase (n-C14:0), EC 6.2.1.20
   Acyl carrier protein + ATP + Tetradecanoate (n-C14:0) → AMP + Myristoyl-ACP (n-C14:0ACP) + Diphosphate  (cytosol)
   Genes: fig_6666666_879901_peg_1505 or fig_6666666_879901_peg_1977

33. Fatty-acyl-ACP hydrolase, EC 3.1.2.14
   H2O + Myristoyl-ACP (n-C14:0ACP) → Acyl carrier protein + H+ + Tetradecanoate (n-C14:0)  (cytosol)
   Genes: fig_6666666_879901_peg_236

34. Acyl-[acyl-carrier-protein] synthetase  (n-C14:1), EC 6.2.1.20
   Acyl carrier protein + ATP + Tetradecenoate (n-C14:1) → AMP + Diphosphate + Cis-tetradec-7-enoyl-[acyl-carrier protein] (n-C14:1)  (cytosol)
   Genes: fig_6666666_879901_peg_1505 or fig_6666666_879901_peg_1977

35. 3-oxoacyl-[acyl-carrier-protein] synthase (n-C16:1), EC 2.3.1.41
   H+ + Malonyl-[acyl-carrier protein] + Cis-tetradec-7-enoyl-[acyl-carrier protein] (n-C14:1) → 3-oxo-cis-palm-9-eoyl-[acyl-carrier protein] + Acyl carrier protein + CO2  (cytosol)
   Genes: fig_6666666_879901_peg_1847 or fig_6666666_879901_peg_603 or fig_6666666_879901_peg_897

36. 3-oxoacyl-[acyl-carrier-protein] reductase (n-C16:1), EC 1.1.1.100
   3-oxo-cis-palm-9-eoyl-[acyl-carrier protein] + H+ + NADPH → (R)-3-hydroxy-cis-palm-9-eoyl-[acyl-carrier protein] + NADP+  (cytosol)
   Genes: fig_6666666_879901_peg_1496 or fig_6666666_879901_peg_1976 or fig_6666666_879901_peg_3264 or fig_6666666_879901_peg_3955

37. 3-hydroxyacyl-[acyl-carrier-protein] dehydratase (n-C16:1), EC 4.2.1.61
   (R)-3-hydroxy-cis-palm-9-eoyl-[acyl-carrier protein] → H2O + Trans-3-cis-9-palmitoleoyl-[acyl-carrier protein]  (cytosol)
   Genes: fig_6666666_879901_peg_1740 or fig_6666666_879901_peg_602

38. Enoyl-[acyl-carrier-protein] reductase (NADH) (n-C16:1), EC 1.3.1.9
   H+ + NADH + Trans-3-cis-9-palmitoleoyl-[acyl-carrier protein] → Cis-hexadec-9-enoyl-[acyl-carrier protein] (n-C16:1) + NAD+  (cytosol)
   Genes: fig_6666666_879901_peg_2519

39. 3-oxoacyl-[acyl-carrier-protein] synthase (n-C18:1), EC 2.3.1.179
   H+ + Cis-hexadec-9-enoyl-[acyl-carrier protein] (n-C16:1) + Malonyl-[acyl-carrier protein] → 3-oxo-cis-vacc-11-enoyl-[acyl-carrier protein] + Acyl carrier protein + CO2  (cytosol)
   Genes: fig_6666666_879901_peg_1847 or fig_6666666_879901_peg_1979 or fig_6666666_879901_peg_603 or fig_6666666_879901_peg_897

40. 3-oxoacyl-[acyl-carrier-protein] reductase (n-C18:1), EC 1.1.1.100
   3-oxo-cis-vacc-11-enoyl-[acyl-carrier protein] + H+ + NADPH → (R)-3-hydroxy-cis-vacc-11-enoyl-[acyl-carrier protein] + NADP+  (cytosol)
   Genes: fig_6666666_879901_peg_1496 or fig_6666666_879901_peg_1976 or fig_6666666_879901_peg_3264 or fig_6666666_879901_peg_3955

41. 3-hydroxyacyl-[acyl-carrier-protein] dehydratase (n-C18:1), EC 4.2.1.61
   (R)-3-hydroxy-cis-vacc-11-enoyl-[acyl-carrier protein] → H2O + Trans-3-cis-11-vacceoyl-[acyl-carrier protein]  (cytosol)
   Genes: fig_6666666_879901_peg_1740 or fig_6666666_879901_peg_602

42. Enoyl-[acyl-carrier-protein] reductase (NADH) (n-C18:1), EC 1.3.1.9
   H+ + NADH + Trans-3-cis-11-vacceoyl-[acyl-carrier protein] → NAD+ + Cis-octadec-11-enoyl-[acyl-carrier protein] (n-C18:1)  (cytosol)
   Genes: fig_6666666_879901_peg_2519

43. Acyl-[acyl-carrier-protein] synthetase  (n-C16:0), EC 6.2.1.20
   Acyl carrier protein + ATP + Hexadecanoate (n-C16:0) → AMP + Palmitoyl-ACP (n-C16:0ACP) + Diphosphate  (cytosol)
   Genes: fig_6666666_879901_peg_1505 or fig_6666666_879901_peg_1977

44. Fatty-acyl-ACP hydrolase, EC 3.1.2.14
   H2O + Palmitoyl-ACP (n-C16:0ACP) → Acyl carrier protein + H+ + Hexadecanoate (n-C16:0)  (cytosol)
   Genes: fig_6666666_879901_peg_236

45. Acyl-[acyl-carrier-protein] synthetase  (n-C16:1)
   Acyl carrier protein + ATP + Hexadecenoate (n-C16:1) → AMP + Cis-hexadec-9-enoyl-[acyl-carrier protein] (n-C16:1) + Diphosphate  (cytosol)
   Genes: fig_6666666_879901_peg_1505 or fig_6666666_879901_peg_1977

46. Fatty-acyl-ACP hydrolase, EC 3.1.2.14
   H2O + Cis-hexadec-9-enoyl-[acyl-carrier protein] (n-C16:1) → Acyl carrier protein + H+ + Hexadecenoate (n-C16:1)  (cytosol)
   Genes: fig_6666666_879901_peg_236

47. Acyl-[acyl-carrier-protein] synthetase  (n-C18:1)
   Acyl carrier protein + ATP + Octadecenoate (n-C18:1) → AMP + Cis-octadec-11-enoyl-[acyl-carrier protein] (n-C18:1) + Diphosphate  (cytosol)
   Genes: fig_6666666_879901_peg_1505 or fig_6666666_879901_peg_1977

48. Acyl-[acyl-carrier-protein] synthetase  (n-C18:0), EC 6.2.1.20
   Acyl carrier protein + ATP + Octadecanoate (n-C18:0) → AMP + Octadecanoyl-ACP (n-C18:0ACP) + Diphosphate  (cytosol)
   Genes: fig_6666666_879901_peg_1505 or fig_6666666_879901_peg_1977

49. Acyl-[acyl-carrier-protein] synthetase  (n-C12:0), EC 6.2.1.
   Acyl carrier protein + ATP + Dodecanoate (n-C12:0) → AMP + Dodecanoyl-ACP (n-C12:0ACP) + Diphosphate  (cytosol)
   Genes: fig_6666666_879901_peg_1505 or fig_6666666_879901_peg_1977

50. Fatty-acyl-ACP hydrolase, EC 3.1.2.21
   Dodecanoyl-ACP (n-C12:0ACP) + H2O → Acyl carrier protein + Dodecanoate (n-C12:0) + H+  (cytosol)
   Genes: fig_6666666_879901_peg_236

51. Acyl-[acyl-carrier-protein] synthetase  (n-C10:0), EC 6.2.1.20
   Acyl carrier protein + ATP + Decanoate (n-C10:0) → AMP + Decanoyl-ACP (n-C10:0ACP) + Diphosphate  (cytosol)
   Genes: fig_6666666_879901_peg_1505 or fig_6666666_879901_peg_1977

52. Fatty-acyl-ACP hydrolase, EC 3.1.2.21
   Decanoyl-ACP (n-C10:0ACP) + H2O → Acyl carrier protein + Decanoate (n-C10:0) + H+  (cytosol)
   Genes: fig_6666666_879901_peg_236

53. Acyl-[acyl-carrier-protein] synthetase  (n-C8:0), EC 6.2.1.
   Acyl carrier protein + ATP + Octanoate (n-C8:0) → AMP + Octanoyl-ACP (n-C8:0ACP) + Diphosphate  (cytosol)
   Genes: fig_6666666_879901_peg_1505 or fig_6666666_879901_peg_1977

54. Fatty-acyl-ACP hydrolase, EC 3.1.2.21
   H2O + Octanoyl-ACP (n-C8:0ACP) → Acyl carrier protein + H+ + Octanoate (n-C8:0)  (cytosol)
   Genes: fig_6666666_879901_peg_236

55. Fatty-acyl-ACP hydrolase, EC 3.1.2.14
   H2O + Cis-tetradec-7-enoyl-[acyl-carrier protein] (n-C14:1) → Acyl carrier protein + H+ + Tetradecenoate (n-C14:1)  (cytosol)
   Genes: fig_6666666_879901_peg_236

56. Trans-2-decenoyl-ACP isomerase
   Trans-Dec-2-enoyl-[acyl-carrier protein] ⇌ Cis-dec-3-enoyl-[acyl-carrier protein] (n-C10:1)  (cytosol)
   Genes: fig_6666666_879901_peg_602

57. 3-oxoacyl-[acyl-carrier-protein] synthase (n-C12:1), EC 2.3.1.41
   Cis-dec-3-enoyl-[acyl-carrier protein] (n-C10:1) + H+ + Malonyl-[acyl-carrier protein] → 3-oxo-cis-dodec-5-enoyl-[acyl-carrier protein] + Acyl carrier protein + CO2  (cytosol)
   Genes: fig_6666666_879901_peg_1847 or fig_6666666_879901_peg_603 or fig_6666666_879901_peg_897

58. 3-oxoacyl-[acyl-carrier-protein] reductase (n-C12:1), EC 1.1.1.100
   3-oxo-cis-dodec-5-enoyl-[acyl-carrier protein] + H+ + NADPH → (R)-3-hydroxy-cis-dodec-5-enoyl-[acyl-carrier protein] + NADP+  (cytosol)
   Genes: fig_6666666_879901_peg_1496 or fig_6666666_879901_peg_1976 or fig_6666666_879901_peg_3264 or fig_6666666_879901_peg_3955

59. 3-hydroxyacyl-[acyl-carrier-protein] dehydratase (n-C12:1), EC 4.2.1.61
   (R)-3-hydroxy-cis-dodec-5-enoyl-[acyl-carrier protein] → H2O + Trans-3-cis-5-dodecenoyl-[acyl-carrier protein]  (cytosol)
   Genes: fig_6666666_879901_peg_1740 or fig_6666666_879901_peg_602

60. Enoyl-[acyl-carrier-protein] reductase (NADH) (n-C12:1), EC 1.3.1.9
   H+ + NADH + Trans-3-cis-5-dodecenoyl-[acyl-carrier protein] → Cis-dodec-5-enoyl-[acyl-carrier protein] (n-C12:1) + NAD+  (cytosol)
   Genes: fig_6666666_879901_peg_2519

61. 3-oxoacyl-[acyl-carrier-protein] synthase (n-C14:1), EC 2.3.1.41
   Cis-dodec-5-enoyl-[acyl-carrier protein] (n-C12:1) + H+ + Malonyl-[acyl-carrier protein] → 3-oxo-cis-myristol-7-eoyl-[acyl-carrier protein] + Acyl carrier protein + CO2  (cytosol)
   Genes: fig_6666666_879901_peg_1847 or fig_6666666_879901_peg_603 or fig_6666666_879901_peg_897

62. 3-oxoacyl-[acyl-carrier-protein] reductase (n-C14:1), EC 1.1.1.100
   3-oxo-cis-myristol-7-eoyl-[acyl-carrier protein] + H+ + NADPH → (R)-3-hydroxy-cis-myristol-7-eoyl-[acyl-carrier protein] + NADP+  (cytosol)
   Genes: fig_6666666_879901_peg_1496 or fig_6666666_879901_peg_1976 or fig_6666666_879901_peg_3264 or fig_6666666_879901_peg_3955

63. 3-hydroxyacyl-[acyl-carrier-protein] dehydratase (n-C14:1), EC 4.2.1.61
   (R)-3-hydroxy-cis-myristol-7-eoyl-[acyl-carrier protein] → H2O + Trans-3-cis-7-myristoleoyl-[acyl-carrier protein]  (cytosol)
   Genes: fig_6666666_879901_peg_1740 or fig_6666666_879901_peg_602

64. Enoyl-[acyl-carrier-protein] reductase (NADH) (n-C14:1), EC 1.3.1.9
   H+ + NADH + Trans-3-cis-7-myristoleoyl-[acyl-carrier protein] → NAD+ + Cis-tetradec-7-enoyl-[acyl-carrier protein] (n-C14:1)  (cytosol)
   Genes: fig_6666666_879901_peg_2519

65. D-alanine-D-alanine ligase (reversible), EC 6.3.2.4
   2 D-Alanine + ATP ⇌ ADP + D-Alanyl-D-alanine + H+ + Phosphate  (cytosol)
   Genes: fig_6666666_879901_peg_3626

66. UDP-N-acetylmuramoyl-L-alanyl-D-glutamyl-meso-2,6-diaminopimeloyl-D-alanyl-D-alanine synthetase, EC 6.3.2.10
   D-Alanyl-D-alanine + ATP + UDP-N-acetylmuramoyl-L-alanyl-D-gamma-glutamyl-meso-2,6-diaminopimelate → ADP + H+ + Phosphate + UDP-N-acetylmuramoyl-L-alanyl-D-glutamyl-meso-2,6-diaminopimeloyl-D-alanyl-D-alanine  (cytosol)
   Genes: fig_6666666_879901_peg_3632

67. Phospho-N-acetylmuramoyl-pentapeptide-transferase (meso-2,6-diaminopimelate), EC 2.7.8.13
   Undecaprenyl phosphate + UDP-N-acetylmuramoyl-L-alanyl-D-glutamyl-meso-2,6-diaminopimeloyl-D-alanyl-D-alanine → Undecaprenyl-diphospho-N-acetylmuramoyl-L-alanyl-D-glutamyl-meso-2,6-diaminopimeloyl-D-alanyl-D-alanine + UMP  (cytosol)
   Genes: fig_6666666_879901_peg_3631

68. UDP-N-acetylglucosamine-N-acetylmuramyl-(pentapeptide)pyrophosphoryl-undecaprenol N-acetylglucosamine transferase, EC 2.4.1.227
   UDP-N-acetyl-D-glucosamine + Undecaprenyl-diphospho-N-acetylmuramoyl-L-alanyl-D-glutamyl-meso-2,6-diaminopimeloyl-D-alanyl-D-alanine → H+ + Undecaprenyl-diphospho-N-acetylmuramoyl-(N-acetylglucosamine)-L-ala-D-glu-meso-2,6-diaminopimeloyl-D-ala-D-ala + UDP  (cytosol)
   Genes: fig_6666666_879901_peg_3628

69. Fatty-acid-CoA ligase (decanoate transport via vectoral Co-A coupling)
   ATP [cytosol] + CoA [cytosol] + Decanoate (n-C10:0) [periplasm] + H+ [periplasm] → AMP [cytosol] + Decanoyl-CoA (n-C10:0CoA) [cytosol] + H+ [cytosol] + Diphosphate [cytosol]
   Genes: fig_6666666_879901_peg_1828 or fig_6666666_879901_peg_1849 or fig_6666666_879901_peg_405

70. Fatty-acid-CoA thioesterase (decanoate), EC 3.1.2.2
   Decanoyl-CoA (n-C10:0CoA) + H2O → CoA + Decanoate (n-C10:0) + H+  (cytosol)
   Genes: fig_6666666_879901_peg_2524

71. Fatty-acid-CoA ligase (dodecanoate transport via vectoral Co-A coupling)
   ATP [cytosol] + CoA [cytosol] + Dodecanoate (n-C12:0) [periplasm] + H+ [periplasm] → AMP [cytosol] + Dodecanoyl-CoA (n-C12:0CoA) [cytosol] + H+ [cytosol] + Diphosphate [cytosol]
   Genes: fig_6666666_879901_peg_1828 or fig_6666666_879901_peg_1849 or fig_6666666_879901_peg_405

72. Fatty-acid-CoA thioesterase (dodecanoate), EC 3.1.2.2
   Dodecanoyl-CoA (n-C12:0CoA) + H2O → CoA + Dodecanoate (n-C12:0) + H+  (cytosol)
   Genes: fig_6666666_879901_peg_2524

73. Fatty-acid-CoA ligase (tetradecanoate transport via vectoral Co-A coupling)
   ATP [cytosol] + CoA [cytosol] + H+ [periplasm] + Tetradecanoate (n-C14:0) [periplasm] → AMP [cytosol] + H+ [cytosol] + Diphosphate [cytosol] + Tetradecanoyl-CoA (n-C14:0CoA) [cytosol]
   Genes: fig_6666666_879901_peg_1828 or fig_6666666_879901_peg_1849 or fig_6666666_879901_peg_405

74. Fatty-acid-CoA thioesterase (tetradecanoate), EC 3.1.2.2
   H2O + Tetradecanoyl-CoA (n-C14:0CoA) → CoA + H+ + Tetradecanoate (n-C14:0)  (cytosol)
   Genes: fig_6666666_879901_peg_2524 or fig_6666666_879901_peg_3310

75. Fatty-acid-CoA ligase (tetradecenoate transport via vectoral Co-A coupling)
   ATP [cytosol] + CoA [cytosol] + H+ [periplasm] + Tetradecenoate (n-C14:1) [periplasm] → AMP [cytosol] + H+ [cytosol] + Diphosphate [cytosol] + Tetradecenoyl-CoA (n-C14:1CoA) [cytosol]
   Genes: fig_6666666_879901_peg_405

76. Fatty-acid-CoA thioesterase (tetradecenoate)
   H2O + Tetradecenoyl-CoA (n-C14:1CoA) → CoA + H+ + Tetradecenoate (n-C14:1)  (cytosol)
   Genes: fig_6666666_879901_peg_2524

77. Fatty-acid-CoA ligase (hexadecanoate transport via vectoral Co-A coupling)
   ATP [cytosol] + CoA [cytosol] + H+ [periplasm] + Hexadecanoate (n-C16:0) [periplasm] → AMP [cytosol] + H+ [cytosol] + Palmitoyl-CoA (n-C16:0CoA) [cytosol] + Diphosphate [cytosol]
   Genes: fig_6666666_879901_peg_1828 or fig_6666666_879901_peg_1849 or fig_6666666_879901_peg_405

78. Fatty-acid-CoA thioesterase (hexadecanoate), EC 3.1.2.22
   H2O + Palmitoyl-CoA (n-C16:0CoA) → CoA + H+ + Hexadecanoate (n-C16:0)  (cytosol)
   Genes: fig_6666666_879901_peg_2524 or fig_6666666_879901_peg_3310

79. Fatty-acid-CoA ligase (hexadecenoate transport via vectoral Co-A coupling)
   ATP [cytosol] + CoA [cytosol] + H+ [periplasm] + Hexadecenoate (n-C16:1) [periplasm] → AMP [cytosol] + H+ [cytosol] + Hexadecenoyl-CoA (n-C16:1CoA) [cytosol] + Diphosphate [cytosol]
   Genes: fig_6666666_879901_peg_405

80. Fatty-acid-CoA thioesterase (hexadecenoate)
   H2O + Hexadecenoyl-CoA (n-C16:1CoA) → CoA + H+ + Hexadecenoate (n-C16:1)  (cytosol)
   Genes: fig_6666666_879901_peg_2524 or fig_6666666_879901_peg_3310

81. Fatty-acid-CoA ligase (octadecanoate transport via vectoral Co-A coupling)
   ATP [cytosol] + CoA [cytosol] + H+ [periplasm] + Octadecanoate (n-C18:0) [periplasm] → AMP [cytosol] + H+ [cytosol] + Diphosphate [cytosol] + Stearoyl-CoA (n-C18:0CoA) [cytosol]
   Genes: fig_6666666_879901_peg_405

82. Fatty-acid-CoA thioesterase (octadecanoate), EC 3.1.2.2
   H2O + Stearoyl-CoA (n-C18:0CoA) → CoA + H+ + Octadecanoate (n-C18:0)  (cytosol)
   Genes: fig_6666666_879901_peg_2524

83. Fatty-acid-CoA ligase (octadecenoate transport via vectoral Co-A coupling)
   ATP [cytosol] + CoA [cytosol] + H+ [periplasm] + Octadecenoate (n-C18:1) [periplasm] → AMP [cytosol] + H+ [cytosol] + Octadecenoyl-CoA (n-C18:1CoA) [cytosol] + Diphosphate [cytosol]
   Genes: fig_6666666_879901_peg_405

84. Fatty-acid-CoA thioesterase (octadecenoate)
   H2O + Octadecenoyl-CoA (n-C18:1CoA) → CoA + H+ + Octadecenoate (n-C18:1)  (cytosol)
   Genes: fig_6666666_879901_peg_2524

85. Fatty-acid-CoA ligase (hexanoate transport via vectoral Co-A coupling)
   ATP [cytosol] + CoA [cytosol] + H+ [periplasm] + Hexanoate (n-C6:0) [periplasm] → AMP [cytosol] + H+ [cytosol] + Hexanoyl-CoA (n-C6:0CoA) [cytosol] + Diphosphate [cytosol]
   Genes: fig_6666666_879901_peg_1828 or fig_6666666_879901_peg_1849 or fig_6666666_879901_peg_405

86. Fatty-acid-CoA thioesterase (hexanoate)
   H2O + Hexanoyl-CoA (n-C6:0CoA) → CoA + H+ + Hexanoate (n-C6:0)  (cytosol)
   Genes: fig_6666666_879901_peg_2524

87. Fatty-acid-CoA ligase (octanoate transport via vectoral Co-A coupling)
   ATP [cytosol] + CoA [cytosol] + H+ [periplasm] + Octanoate (n-C8:0) [periplasm] → AMP [cytosol] + H+ [cytosol] + Octanoyl-CoA (n-C8:0CoA) [cytosol] + Diphosphate [cytosol]
   Genes: fig_6666666_879901_peg_1828 or fig_6666666_879901_peg_1849 or fig_6666666_879901_peg_405

88. Fatty-acid-CoA thioesterase (octanoate)
   H2O + Octanoyl-CoA (n-C8:0CoA) → CoA + H+ + Octanoate (n-C8:0)  (cytosol)
   Genes: fig_6666666_879901_peg_2524

89. Glucosamine-1-phosphate N-acetyltransferase, EC 2.3.1.157
   Acetyl-CoA + D-Glucosamine 1-phosphate → N-Acetyl-D-glucosamine 1-phosphate + CoA + H+  (cytosol)
   Genes: fig_6666666_879901_peg_1814 or fig_6666666_879901_peg_670

90. UDP-N-acetylglucosamine diphosphorylase, EC 2.7.7.23
   N-Acetyl-D-glucosamine 1-phosphate + H+ + UTP → Diphosphate + UDP-N-acetyl-D-glucosamine  (cytosol)
   Genes: fig_6666666_879901_peg_1814 or fig_6666666_879901_peg_670

91. UDP-N-acetylglucosamine 1-carboxyvinyltransferase, EC 2.5.1.7
   Phosphoenolpyruvate + UDP-N-acetyl-D-glucosamine → Phosphate + UDP-N-acetyl-3-O-(1-carboxyvinyl)-D-glucosamine  (cytosol)
   Genes: fig_6666666_879901_peg_3655

92. UDP-N-acetylenolpyruvoylglucosamine reductase, EC 1.3.1.98
   H+ + NADPH + UDP-N-acetyl-3-O-(1-carboxyvinyl)-D-glucosamine → NADP+ + UDP-N-acetylmuramate  (cytosol)
   Genes: fig_6666666_879901_peg_1960

93. UDP-N-acetylmuramoyl-L-alanine synthetase, EC 6.3.2.8
   L-Alanine + ATP + UDP-N-acetylmuramate → ADP + H+ + Phosphate + UDP-N-acetylmuramoyl-L-alanine  (cytosol)
   Genes: fig_6666666_879901_peg_3627

94. UDP-N-acetylmuramoyl-L-alanyl-D-glutamate synthetase, EC 6.3.2.9
   ATP + D-Glutamate + UDP-N-acetylmuramoyl-L-alanine → ADP + H+ + Phosphate + UDP-N-acetylmuramoyl-L-alanyl-D-glutamate  (cytosol)
   Genes: fig_6666666_879901_peg_3630

95. UDP-N-acetylmuramoyl-L-alanyl-D-glutamyl-meso-2,6-diaminopimelate synthetase, EC 6.3.2.13
   Meso-2,6-Diaminoheptanedioate + ATP + UDP-N-acetylmuramoyl-L-alanyl-D-glutamate → ADP + H+ + Phosphate + UDP-N-acetylmuramoyl-L-alanyl-D-gamma-glutamyl-meso-2,6-diaminopimelate  (cytosol)
   Genes: fig_6666666_879901_peg_291 or fig_6666666_879901_peg_3633

96. Glucose-1-phosphate thymidylyltransferase, EC 2.7.7.24
   DTTP + D-Glucose 1-phosphate + H+ → DTDPglucose + Diphosphate  (cytosol)
   Genes: fig_6666666_879901_peg_2742 or fig_6666666_879901_peg_3855

97. DTDPglucose 4,6-dehydratase, EC 4.2.1.46
   DTDPglucose → DTDP-4-dehydro-6-deoxy-D-glucose + H2O  (cytosol)
   Genes: fig_6666666_879901_peg_2743 or fig_6666666_879901_peg_3857 or fig_6666666_879901_peg_490

98. DTDP-4-dehydrorhamnose 3,5-epimerase, EC 5.1.3.13
   DTDP-4-dehydro-6-deoxy-D-glucose → DTDP-4-dehydro-6-deoxy-L-mannose  (cytosol)
   Genes: fig_6666666_879901_peg_3854

99. DTDP-4-dehydrorhamnose reductase, EC 1.1.1.133
   DTDP-4-dehydro-6-deoxy-L-mannose + H+ + NADPH → DTDP-L-rhamnose + NADP+  (cytosol)
   Genes: fig_6666666_879901_peg_3856

100. UTP-glucose-1-phosphate uridylyltransferase (irreversible), EC 2.7.7.9
   D-Glucose 1-phosphate + H+ + UTP → Diphosphate + UDPglucose  (cytosol)
   Genes: fig_6666666_879901_peg_183

101. UDPglucose 6-dehydrogenase, EC 1.1.1.22
   H2O + 2 NAD+ + UDPglucose → 3 H+ + 2 NADH + UDP-D-glucuronate  (cytosol)
   Genes: fig_6666666_879901_peg_1625 or fig_6666666_879901_peg_184

102. Glutamine-fructose-6-phosphate transaminase, EC 2.6.1.16
   D-Fructose 6-phosphate + L-Glutamine → D-Glucosamine 6-phosphate + L-Glutamate  (cytosol)
   Genes: fig_6666666_879901_peg_3535 or fig_6666666_879901_peg_669

103. Phosphoglucosamine mutase, EC 5.4.2.10
   D-Glucosamine 1-phosphate ⇌ D-Glucosamine 6-phosphate  (cytosol)
   Genes: fig_6666666_879901_peg_3151

104. Glutamate racemase, EC 5.1.1.3
   D-Glutamate ⇌ L-Glutamate  (cytosol)
   Genes: fig_6666666_879901_peg_3600

105. Murein D,D-carboxypeptidase (murein5px4p) (periplasm), EC 3.4.16.4
   H2O + Two disacharide linked murein units, pentapeptide crosslinked tetrapeptide (A2pm->D-ala) (middle of chain) → D-Alanine + Two disacharide linked murein units, tetrapeptide corsslinked tetrapeptide (A2pm->D-ala) (middle of chain)  (extracellular space)
   Genes: fig_6666666_879901_peg_3188

106. Murein D,D-carboxypeptidase (murein5px4px4p) (periplasm), EC 3.4.16.4
   H2O + Three disacharide linked murein units (pentapeptide crosslinked tetrapeptide (A2pm->D-ala) tetrapeptide corsslinked tetrapeptide (A2pm->D-ala)) (middle of chain) → D-Alanine + Three disacharide linked murein units (tetrapeptide crosslinked tetrapeptide (A2pm->D-ala) & tetrapeptide corsslinked tetrapeptide (A2pm->D-ala)) (middle of chain)  (extracellular space)
   Genes: fig_6666666_879901_peg_3188

107. Murein D,D-carboxypeptidase (murein5p5p) (periplasm), EC 3.4.16.4
   H2O + Two linked disacharide pentapeptide murein units (uncrosslinked, middle of chain) → D-Alanine + Two linked disacharide pentapeptide and tetrapeptide murein units (uncrosslinked, middle of chain)  (extracellular space)
   Genes: fig_6666666_879901_peg_3188

108. Murein D,D-carboxypeptidase (murein5p4p) (periplasm), EC 3.4.16.4
   H2O + Two linked disacharide pentapeptide and tetrapeptide murein units (uncrosslinked, middle of chain) → D-Alanine + Two linked disacharide tetrapeptide murein units (uncrosslinked, middle of chain)  (extracellular space)
   Genes: fig_6666666_879901_peg_3188

109. Murein D,D-carboxypeptidase (murein5p3p) (periplasm), EC 3.4.16.4
   H2O + Two linked disacharide pentapeptide and tripeptide murein units (uncrosslinked, middle of chain) → D-Alanine + Two linked disacharide tetrapeptide and tripeptide murein units (uncrosslinked, middle of chain)  (extracellular space)
   Genes: fig_6666666_879901_peg_3188

110. Myo-inositol 1-phosphatase, EC 3.1.3.25
   H2O + 1D-myo-Inositol 1-phosphate → Myo-Inositol + Phosphate  (cytosol)
   Genes: fig_6666666_879901_peg_1408 or fig_6666666_879901_peg_2887

111. Undecaprenyl-diphosphatase
   H2O + Undecaprenyl diphosphate → H+ + Phosphate + Undecaprenyl phosphate  (cytosol)
   Genes: fig_6666666_879901_peg_140 or fig_6666666_879901_peg_672

112. Undecaprenyl-diphosphatase (periplasm)
   H2O + Undecaprenyl diphosphate → H+ + Phosphate + Undecaprenyl phosphate  (extracellular space)
   Genes: fig_6666666_879901_peg_672

113. GDP-mannose phyrophosphatase, EC 3.6.1.21
   GDP-D-mannose + H2O → GMP + 2 H+ + D-Mannose 1-phosphate  (cytosol)

114. Mannose-1-phosphate guanylyltransferase (GDP), EC 2.7.7.22
   GDP + H+ + D-Mannose 1-phosphate → GDP-D-mannose + Phosphate  (cytosol)
   Genes: fig_6666666_879901_peg_1814 or fig_6666666_879901_peg_3977

Subsystem: Cell Envelope Biosynthesis